# Biosynthesis of secondary metabolites - Neisseria meningitidis 510612 (serogroup A) (part 2 of 2)
KEGG pathway nmx01110
Organism: Neisseria meningitidis 510612 (serogroup A) (Prokaryotes > Bacteria > Betaproteobacteria > Neisseria)
Projected from a reference pathway through KEGG orthologs, so not all of it need apply to this organism.
Only part of this genome's gene assignments is listed here.

Further reactions
Demethylmenaquinol <=> Menaquinol. Demethylmenaquinol + S-Adenosyl-L-methionine <=> Menaquinol + S-Adenosyl-L-homocysteine (R09736, EC 2.1.1.163). Catalysed by demethylmenaquinone methyltransferase / 2-methoxy-6-polyprenyl-1,4-benzoquinol methylase: ubiE.
D-Mannose 6-phosphate <=> D-Mannose 1-phosphate (R01818, EC 5.4.2.8). Catalysed by phosphomannomutase / phosphoglucomutase: pgm (NMA510612_1122).
Anthraniloyl-CoA <=> 2-Methylquinolin-4-ol. Anthraniloyl-CoA + 2 Malonyl-CoA <=> 2-Methylquinolin-4-ol + 3 CO2 + 3 CoA (R12049, EC 2.3.1.-). Catalysed by acyl carrier protein: acpP (NMA510612_0042).
Indoleglycerol phosphate <=> Indole. Indoleglycerol phosphate <=> Indole + D-Glyceraldehyde 3-phosphate (R02340, EC 4.2.1.20). Catalysed by tryptophan synthase alpha chain: trpA; tryptophan synthase beta chain: trpB.
L-Methionine <=> S-Adenosyl-L-methionine. Orthophosphate + Diphosphate + S-Adenosyl-L-methionine <=> ATP + L-Methionine + H2O (R00177, EC 2.5.1.6). Catalysed by S-adenosylmethionine synthetase: metK (NMA510612_0740).
Acetyl-CoA + Oxaloacetate <=> Citrate. Citrate + CoA <=> Acetyl-CoA + H2O + Oxaloacetate (R00351, EC 2.3.3.1, 2.3.3.5). Catalysed by citrate synthase: gltA (NMA510612_1283); 2-methylcitrate synthase: prpC (NMA510612_2316).
Citrate <=> cis-Aconitate. Citrate <=> cis-Aconitate + H2O (R01325, EC 4.2.1.3). Catalysed by aconitate hydratase 2 / 2-methylisocitrate dehydratase: acnB (NMA510612_1984).
cis-Aconitate <=> Isocitrate. Isocitrate <=> cis-Aconitate + H2O (R01900, EC 4.2.1.3). Catalysed by aconitate hydratase 2 / 2-methylisocitrate dehydratase: acnB.
Prephenate <=> L-Arogenate. Oxaloacetate + L-Arogenate <=> L-Aspartate + Prephenate (R01731, EC 2.6.1.57). Catalysed by aromatic-amino-acid transaminase: tyrB.
L-Arogenate <=> L-Phenylalanine. L-Arogenate <=> L-Phenylalanine + H2O + CO2 (R00691, EC 4.2.1.51). Catalysed by chorismate mutase / prephenate dehydratase: pheA.
L-Glutamate + L-Cysteine => gamma-L-Glutamyl-L-cysteine. ATP + L-Glutamate + L-Cysteine <=> ADP + Orthophosphate + gamma-L-Glutamyl-L-cysteine (R00894, EC 6.3.2.2). Catalysed by glutamate---cysteine ligase: gshA (NMA510612_1603).
trans,trans-Farnesyl diphosphate <=> di-trans,poly-cis-Undecaprenyl diphosphate. trans,trans-Farnesyl diphosphate + 8 Isopentenyl diphosphate <=> di-trans,poly-cis-Undecaprenyl diphosphate + 8 Diphosphate (R06447, EC 2.5.1.31). Catalysed by undecaprenyl diphosphate synthase: uppS (NMA510612_0104).
trans,trans-Farnesyl diphosphate <=> all-trans-Octaprenyl diphosphate. trans,trans-Farnesyl diphosphate + 5 Isopentenyl diphosphate <=> all-trans-Octaprenyl diphosphate + 5 Diphosphate (R09248, EC 2.5.1.90). Catalysed by octaprenyl-diphosphate synthase: ispB (NMA510612_2451).
Acyl-carrier protein + Malonyl-CoA <=> Malonyl-[acyl-carrier protein]. Malonyl-CoA + Acyl-carrier protein <=> CoA + Malonyl-[acyl-carrier protein] (R01626, EC 2.3.1.39). Catalysed by [acyl-carrier-protein] S-malonyltransferase: fabD (NMA510612_0590).
Acetyl-CoA <=> Malonyl-CoA. ATP + Acetyl-CoA + HCO3- <=> ADP + Orthophosphate + Malonyl-CoA (R00742, EC 6.4.1.2). Catalysed by acetyl-CoA carboxylase, biotin carboxylase subunit: accC (NMA510612_0658); acetyl-CoA carboxylase carboxyl transferase subunit alpha: accA (NMA510612_1500); acetyl-CoA carboxylase carboxyl transferase subunit beta: accD (NMA510612_0986); acetyl-CoA carboxylase biotin carboxyl carrier protein: accB (NMA510612_0659).
Malonyl-CoA <=> Dodecanoyl-[acyl-carrier protein]. Malonyl-CoA + Acetyl-CoA <=> Dodecanoyl-[acyl-carrier protein] (R11671). Catalysed by 3-oxoacyl-[acyl-carrier protein] reductase: fabG (NMA510612_0587); enoyl-[acyl-carrier protein] reductase I: fabI (NMA510612_2439); [acyl-carrier-protein] S-malonyltransferase: fabD.
L-Aspartate <=> Oxaloacetate. L-Aspartate + 2-Oxoglutarate <=> Oxaloacetate + L-Glutamate (R00355, EC 2.6.1.1). Catalysed by aspartate aminotransferase: aspC.
Pyruvate <=> Phosphoenolpyruvate. ATP + Pyruvate + H2O <=> AMP + Phosphoenolpyruvate + Orthophosphate (R00199, EC 2.7.9.2). Catalysed by pyruvate, water dikinase: ppsA (NMA510612_0925).
Pyruvate <=> Phosphoenolpyruvate. ATP + Pyruvate <=> ADP + Phosphoenolpyruvate (R00200, EC 2.7.1.40). Catalysed by pyruvate kinase: pykA (NMA510612_0188).
Pyruvate <=> Acetyl-CoA. Pyruvate + CoA + NAD+ <=> Acetyl-CoA + CO2 + NADH + H+ (R00209, EC 1.2.1.104). Catalysed by pyruvate dehydrogenase E1 component: aceE (NMA510612_1721); dihydrolipoyl dehydrogenase: lpdA2, lpdA1, lpdA; pyruvate dehydrogenase E2 component (dihydrolipoyllysine-residue acetyltransferase): aceF (NMA510612_1722).
4-Coumarate <=> 4-Hydroxystyrene. 4-Coumarate <=> 4-Hydroxystyrene + CO2 (R02952, EC 4.1.1.102). Catalysed by flavin prenyltransferase: ubiX.
L-Tyrosine <=> 3-(4-Hydroxyphenyl)pyruvate. L-Tyrosine + 2-Oxoglutarate <=> 3-(4-Hydroxyphenyl)pyruvate + L-Glutamate (R00734, EC 2.6.1.1, 2.6.1.57, 2.6.1.9). Catalysed by aspartate aminotransferase: aspC; histidinol-phosphate aminotransferase: hisC; aromatic-amino-acid transaminase: tyrB.
Dimethylallyl diphosphate <=> tRNA containing 6-isopentenyladenosine. Dimethylallyl diphosphate + tRNA adenine <=> Diphosphate + tRNA containing 6-isopentenyladenosine (R01122, EC 2.5.1.75). Catalysed by tRNA dimethylallyltransferase: miaA (NMA510612_1258).
Dimethylallyl diphosphate <=> 1-Hydroxy-2-methyl-2-butenyl 4-diphosphate. Dimethylallyl diphosphate + 2 Oxidized ferredoxin + H2O <=> 1-Hydroxy-2-methyl-2-butenyl 4-diphosphate + 2 Reduced ferredoxin + 2 H+ (R08210, EC 1.17.7.4). Catalysed by 4-hydroxy-3-methylbut-2-en-1-yl diphosphate reductase: ispH.
L-Valine <=> 3-Methyl-2-oxobutanoic acid. L-Valine + Pyruvate <=> 3-Methyl-2-oxobutanoic acid + L-Alanine (R01215, EC 2.6.1.66). Catalysed by valine--pyruvate aminotransferase: avtA (NMA510612_0709); alanine-synthesizing transaminase: NMA510612_1883.
2-Oxoglutarate <=> Succinyl-CoA. 2-Oxoglutarate + CoA + NAD+ <=> Succinyl-CoA + CO2 + NADH + H+ (R08549, EC 1.2.1.105). Catalysed by 2-oxoglutarate dehydrogenase E1 component: sucA (NMA510612_1284); dihydrolipoyl dehydrogenase: lpdA2, lpdA1, lpdA; 2-oxoglutarate dehydrogenase E2 component (dihydrolipoamide succinyltransferase): sucB (NMA510612_1285).
L-Glutamate <=> L-Glutamyl 5-phosphate. ATP + L-Glutamate <=> ADP + L-Glutamyl 5-phosphate (R00239, EC 2.7.2.11). Catalysed by glutamate 5-kinase: proB (NMA510612_1411).
L-Glutamate <=> N-Acetyl-L-glutamate. Acetyl-CoA + L-Glutamate <=> CoA + N-Acetyl-L-glutamate (R00259, EC 2.3.1.1). Catalysed by glutamate N-acetyltransferase / amino-acid N-acetyltransferase: argJ (NMA510612_0473); amino-acid N-acetyltransferase: argA (NMA510612_0639).
N-Acetyl-L-glutamate <=> N-Acetyl-L-glutamate 5-phosphate. ATP + N-Acetyl-L-glutamate <=> ADP + N-Acetyl-L-glutamate 5-phosphate (R02649, EC 2.7.2.8). Catalysed by acetylglutamate kinase: argB (NMA510612_1418).
Uroporphyrinogen I <=> Coproporphyrinogen I. Uroporphyrinogen I <=> Coproporphyrinogen I + 4 CO2 (R04972, EC 4.1.1.37). Catalysed by uroporphyrinogen decarboxylase: hemE.
Heme <=> Biliverdin-IX-delta. Heme + 3 Reduced acceptor + 3 Oxygen <=> Biliverdin-IX-delta + CO + Fe2+ + 3 Acceptor + 3 H2O (R11816, EC 1.14.99.58). Catalysed by heme oxygenase (biliverdin-IX-beta and delta-forming): hemO (NMA510612_2169).
3-Phospho-D-glycerate <=> 3-Phospho-D-glyceroyl phosphate. ATP + 3-Phospho-D-glycerate <=> ADP + 3-Phospho-D-glyceroyl phosphate (R01512, EC 2.7.2.3). Catalysed by phosphoglycerate kinase: pgk (NMA510612_0281).
L-Serine <=> Pyruvate. L-Serine <=> Pyruvate + Ammonia (R00220, EC 4.3.1.17, 4.3.1.19). Catalysed by L-serine dehydratase: sdaA (NMA510612_0067); threonine dehydratase: ilvA (NMA510612_1217).
L-Serine <=> O-Phospho-L-serine. O-Phospho-L-serine + H2O <=> L-Serine + Orthophosphate (R00582, EC 3.1.3.3). Catalysed by phosphoserine phosphatase: serB (NMA510612_1315).
O-Phospho-L-serine <=> 3-Phosphonooxypyruvate. O-Phospho-L-serine + 2-Oxoglutarate <=> 3-Phosphonooxypyruvate + L-Glutamate (R04173, EC 2.6.1.52). Catalysed by phosphoserine aminotransferase: serC (NMA510612_2127).
2-(2'-Methylthio)ethylmalic acid <=> 3-(2'-Methylthio)ethylmalic acid (R08620, EC 4.2.1.170). Catalysed by 3-isopropylmalate/(R)-2-methylmalate dehydratase large subunit: leuC.
2-Oxo-5-methylthiopentanoic acid <=> Homomethionine. 2-Oxo-5-methylthiopentanoic acid + L-Amino acid <=> Homomethionine + 2-Oxo acid (R08622, EC 2.6.1.-). Catalysed by branched-chain amino acid aminotransferase: ilvE.
L-Homocysteine <=> L-Methionine. 5-Methyltetrahydropteroyltri-L-glutamate + L-Homocysteine <=> Tetrahydropteroyltri-L-glutamate + L-Methionine (R04405, EC 2.1.1.14). Catalysed by 5-methyltetrahydropteroyltriglutamate--homocysteine methyltransferase: metE (NMA510612_1273).
2-Phospho-D-glycerate <=> Phosphoenolpyruvate. 2-Phospho-D-glycerate <=> Phosphoenolpyruvate + H2O (R00658, EC 4.2.1.11). Catalysed by enolase 1/2/3: eno (NMA510612_1655).
2-Phospho-D-glycerate <=> 3-Phospho-D-glycerate (R01518, EC 5.4.2.11). Catalysed by 2,3-bisphosphoglycerate-dependent phosphoglycerate mutase: gpmA (NMA510612_2025).
Ammonia <=> L-Glutamine. L-Glutamine + H2O <=> L-Glutamate + Ammonia (R00256, EC 6.3.5.5). Catalysed by carbamoyl-phosphate synthase large subunit: carB; carbamoyl-phosphate synthase small subunit: carA.
L-Proline <=> (S)-1-Pyrroline-5-carboxylate. L-Proline + NAD+ <=> (S)-1-Pyrroline-5-carboxylate + NADH + H+ (R01248, EC 1.5.1.2). Catalysed by pyrroline-5-carboxylate reductase: proC (NMA510612_0231).
L-Proline <=> (S)-1-Pyrroline-5-carboxylate. L-Proline + NADP+ <=> (S)-1-Pyrroline-5-carboxylate + NADPH + H+ (R01251, EC 1.5.1.2). Catalysed by pyrroline-5-carboxylate reductase: proC.
L-Proline <=> (S)-1-Pyrroline-5-carboxylate. L-Proline + Quinone <=> (S)-1-Pyrroline-5-carboxylate + Hydroquinone (R01253, EC 1.5.5.2). Catalysed by RHH-type transcriptional regulator, proline utilization regulon repressor / proline dehydrogenase / delta 1-pyrroline-5-carboxylate dehydrogenase: putA (NMA510612_2354).
CDP-diacylglycerol <=> Phosphatidylserine. CDP-diacylglycerol + L-Serine <=> CMP + Phosphatidylserine (R01800, EC 2.7.8.8). Catalysed by CDP-diacylglycerol---serine O-phosphatidyltransferase: pss (NMA510612_1695).
Phosphatidate <=> CDP-diacylglycerol. CTP + Phosphatidate <=> Diphosphate + CDP-diacylglycerol (R01799, EC 2.7.7.41). Catalysed by phosphatidate cytidylyltransferase: cdsA (NMA510612_0105).
Phosphatidate <=> 1-Acyl-sn-glycerol 3-phosphate. Phosphatidate + CoA <=> 1-Acyl-sn-glycerol 3-phosphate + Acyl-CoA (R02241, EC 2.3.1.51). Catalysed by 1-acyl-sn-glycerol-3-phosphate acyltransferase: nlaB (NMA510612_0434), plsC (NMA510612_1663).
1,2-Diacyl-sn-glycerol <=> Phosphatidate. ATP + 1,2-Diacyl-sn-glycerol <=> ADP + Phosphatidate (R02240, EC 2.7.1.107). Catalysed by diacylglycerol kinase (ATP): dgk (NMA510612_1967).
Phosphatidylcholine <=> (9Z,12Z,15Z)-Octadecatrienoic acid. Phosphatidylcholine + H2O <=> 1-Acyl-sn-glycero-3-phosphocholine + (9Z,12Z,15Z)-Octadecatrienoic acid (R07859, EC 3.1.1.4). Catalysed by phospholipase A1/A2: NMA510612_2275.
Phosphatidylcholine <=> (9Z,12Z,15Z)-Octadecatrienoic acid. Phosphatidylcholine + H2O <=> 2-Acyl-sn-glycero-3-phosphocholine + (9Z,12Z,15Z)-Octadecatrienoic acid (R07860, EC 3.1.1.32). Catalysed by phospholipase A1/A2: NMA510612_2275.
ADP <=> ATP. ATP + NDP <=> ADP + Nucleoside triphosphate (R00331, EC 2.7.4.6). Catalysed by nucleoside-diphosphate kinase: ndk (NMA510612_1681).
L-Glutamate 5-semialdehyde <=> L-Glutamyl 5-phosphate. L-Glutamate 5-semialdehyde + Orthophosphate + NADP+ <=> L-Glutamyl 5-phosphate + NADPH + H+ (R03313, EC 1.2.1.41). Catalysed by glutamate-5-semialdehyde dehydrogenase: proA (NMA510612_1410).
N-Acetyl-L-glutamate 5-semialdehyde <=> N-Acetyl-L-glutamate 5-phosphate. N-Acetyl-L-glutamate 5-semialdehyde + Orthophosphate + NADP+ <=> N-Acetyl-L-glutamate 5-phosphate + NADPH + H+ (R03443, EC 1.2.1.38). Catalysed by N-acetyl-gamma-glutamyl-phosphate reductase: argC (NMA510612_0754).
sn-Glycerol 3-phosphate <=> Glycerone phosphate. sn-Glycerol 3-phosphate + NAD+ <=> Glycerone phosphate + NADH + H+ (R00842, EC 1.1.1.94). Catalysed by glycerol-3-phosphate dehydrogenase (NAD(P)+): gpsA (NMA510612_0399).
sn-Glycerol 3-phosphate <=> Glycerone phosphate. sn-Glycerol 3-phosphate + NADP+ <=> Glycerone phosphate + NADPH + H+ (R00844, EC 1.1.1.94). Catalysed by glycerol-3-phosphate dehydrogenase (NAD(P)+): gpsA.
D-Ribulose 5-phosphate <=> D-Xylulose 5-phosphate (R01529, EC 5.1.3.1). Catalysed by ribulose-phosphate 3-epimerase: rpe (NMA510612_1568).
2-Polyprenyl-6-methoxy-1,4-benzoquinone <=> 2-Polyprenyl-3-methyl-6-methoxy-1,4-benzoquinone. 2-Polyprenyl-6-methoxy-1,4-benzoquinone + S-Adenosyl-L-methionine <=> 2-Polyprenyl-3-methyl-6-methoxy-1,4-benzoquinone + S-Adenosyl-L-homocysteine (R08774). Catalysed by demethylmenaquinone methyltransferase / 2-methoxy-6-polyprenyl-1,4-benzoquinol methylase: ubiE.
D-Fructose 1,6-bisphosphate <=> Glycerone phosphate + D-Glyceraldehyde 3-phosphate (R01068, EC 4.1.2.13). Catalysed by fructose-bisphosphate aldolase, class II: fba (NMA510612_0647).
D-Glyceraldehyde 3-phosphate <=> Glycerone phosphate (R01015, EC 5.3.1.1). Catalysed by triosephosphate isomerase (TIM): tpiA (NMA510612_0626).
D-Glyceraldehyde 3-phosphate <=> 3-Phospho-D-glyceroyl phosphate. D-Glyceraldehyde 3-phosphate + Orthophosphate + NAD+ <=> 3-Phospho-D-glyceroyl phosphate + NADH + H+ (R01061, EC 1.2.1.12). Catalysed by glyceraldehyde 3-phosphate dehydrogenase (phosphorylating): gapA (NMA510612_0078), gapC (NMA510612_0268).
D-Glyceraldehyde 3-phosphate + D-Fructose 6-phosphate <=> D-Erythrose 4-phosphate + D-Xylulose 5-phosphate. D-Fructose 6-phosphate + D-Glyceraldehyde 3-phosphate <=> D-Erythrose 4-phosphate + D-Xylulose 5-phosphate (R01067, EC 2.2.1.1). Catalysed by transketolase: tkt (NMA510612_1862).
D-Glyceraldehyde 3-phosphate + Sedoheptulose 7-phosphate <=> D-Xylulose 5-phosphate + D-Ribose 5-phosphate. Sedoheptulose 7-phosphate + D-Glyceraldehyde 3-phosphate <=> D-Ribose 5-phosphate + D-Xylulose 5-phosphate (R01641, EC 2.2.1.1). Catalysed by transketolase: tkt.
D-Ribose 5-phosphate <=> 5-Phospho-alpha-D-ribose 1-diphosphate. ATP + D-Ribose 5-phosphate <=> AMP + 5-Phospho-alpha-D-ribose 1-diphosphate (R01049, EC 2.7.6.1). Catalysed by ribose-phosphate pyrophosphokinase: prsA (NMA510612_1214).
D-Ribose 5-phosphate <=> D-Ribulose 5-phosphate (R01056, EC 5.3.1.6). Catalysed by ribose 5-phosphate isomerase A: rpiA (NMA510612_1924).
D-Glyceraldehyde 3-phosphate + Sedoheptulose 7-phosphate <=> D-Erythrose 4-phosphate + D-Fructose 6-phosphate. Sedoheptulose 7-phosphate + D-Glyceraldehyde 3-phosphate <=> D-Erythrose 4-phosphate + D-Fructose 6-phosphate (R08575, EC 2.2.1.2). Catalysed by transaldolase: tal (NMA510612_2422).
D-Fructose 6-phosphate <=> D-Fructose 1,6-bisphosphate. D-Fructose 1,6-bisphosphate + H2O <=> D-Fructose 6-phosphate + Orthophosphate (R00762, EC 3.1.3.11). Catalysed by fructose-1,6-bisphosphatase I: fbp (NMA510612_1398).
2-Oxoadipate <=> Glutaryl-CoA. 2-Oxoadipate + CoA + NAD+ <=> Glutaryl-CoA + CO2 + NADH + H+ (R01933, EC 1.2.1.-). Catalysed by dihydrolipoyl dehydrogenase: lpdA2, lpdA1, lpdA; 2-oxoglutarate dehydrogenase E2 component (dihydrolipoamide succinyltransferase): sucB.
Indole <=> L-Tryptophan. L-Serine + Indole <=> L-Tryptophan + H2O (R00674, EC 4.2.1.20). Catalysed by tryptophan synthase alpha chain: trpA; tryptophan synthase beta chain: trpB.
L-Arginine <=> Agmatine. L-Arginine <=> Agmatine + CO2 (R00566, EC 4.1.1.19). Catalysed by arginine decarboxylase: speA (NMA510612_2270).
Agmatine <=> Putrescine. Agmatine + H2O <=> Putrescine + Urea (R01157, EC 3.5.3.11). Catalysed by agmatinase: speB (NMA510612_2269).
Isocitrate <=> Oxalosuccinate. Isocitrate + NADP+ <=> Oxalosuccinate + NADPH + H+ (R01899, EC 1.1.1.42). Catalysed by isocitrate dehydrogenase: icd (NMA510612_1241).
Oxalosuccinate <=> 2-Oxoglutarate. Oxalosuccinate <=> 2-Oxoglutarate + CO2 (R00268, EC 1.1.1.42). Catalysed by isocitrate dehydrogenase: icd.
(S)-Malate <=> Oxaloacetate. (S)-Malate + Quinone <=> Oxaloacetate + Hydroquinone (R00361, EC 1.1.5.4). Catalysed by malate dehydrogenase (quinone): mqo (NMA510612_0351).
(S)-Malate <=> Fumarate. (S)-Malate <=> Fumarate + H2O (R01082, EC 4.2.1.2). Catalysed by fumarate hydratase, class I: fumA (NMA510612_2037); fumarate hydratase, class II: fumC (NMA510612_1864).
D-Glucose 1-phosphate <=> alpha-D-Glucose 6-phosphate (R00959, EC 5.4.2.2). Catalysed by phosphomannomutase / phosphoglucomutase: pgm.
alpha-D-Glucose 6-phosphate <=> beta-D-Glucose 6-phosphate (R02739, EC 5.3.1.9). Catalysed by glucose-6-phosphate isomerase: pgi1 (NMA510612_1780), pgi2 (NMA510612_2442).
beta-D-Glucose 6-phosphate <=> D-Glucono-1,5-lactone 6-phosphate. beta-D-Glucose 6-phosphate + NADP+ <=> D-Glucono-1,5-lactone 6-phosphate + NADPH + H+ (R02736, EC 1.1.1.363, 1.1.1.49). Catalysed by glucose-6-phosphate 1-dehydrogenase: zwf (NMA510612_1786).
D-Glucono-1,5-lactone 6-phosphate <=> 6-Phospho-D-gluconate. D-Glucono-1,5-lactone 6-phosphate + H2O <=> 6-Phospho-D-gluconate (R02035, EC 3.1.1.31). Catalysed by 6-phosphogluconolactonase: pgl (NMA510612_1783).
6-Phospho-D-gluconate <=> D-Ribulose 5-phosphate. 6-Phospho-D-gluconate + NADP+ <=> D-Ribulose 5-phosphate + CO2 + NADPH + H+ (R01528, EC 1.1.1.44). Catalysed by 6-phosphogluconate dehydrogenase: gnd (NMA510612_0288).
6-Phospho-D-gluconate <=> D-Ribulose 5-phosphate. 6-Phospho-D-gluconate + NAD+ <=> D-Ribulose 5-phosphate + CO2 + NADH + H+ (R10221, EC 1.1.1.343). Catalysed by 6-phosphogluconate dehydrogenase: gnd.
beta-D-Glucose 6-phosphate <=> D-Glucono-1,5-lactone 6-phosphate. beta-D-Glucose 6-phosphate + NAD+ <=> D-Glucono-1,5-lactone 6-phosphate + NADH + H+ (R10907, EC 1.1.1.363). Catalysed by glucose-6-phosphate 1-dehydrogenase: zwf.
alpha-D-Glucose 6-phosphate <=> beta-D-Fructose 6-phosphate (R02740, EC 5.3.1.9). Catalysed by glucose-6-phosphate isomerase: pgi1, pgi2.
alpha-D-Glucose 6-phosphate <=> D-Fructose 6-phosphate (R13199, EC 5.3.1.9). Catalysed by glucose-6-phosphate isomerase: pgi1, pgi2.
D-Glucose 1-phosphate <=> D-Glucose 6-phosphate (R08639, EC 5.4.2.2). Catalysed by phosphomannomutase / phosphoglucomutase: pgm.
D-Glucose 6-phosphate <=> D-Glucose. ATP + D-Glucose <=> ADP + D-Glucose 6-phosphate (R00299, EC 2.7.1.2). Catalysed by glucokinase: glk (NMA510612_1782).
D-Gluconic acid <=> 6-Phospho-D-gluconate. ATP + D-Gluconic acid <=> ADP + 6-Phospho-D-gluconate (R01737, EC 2.7.1.12). Catalysed by gluconokinase: gntK (NMA510612_0444).
D-Glucose 6-phosphate <=> D-Fructose 6-phosphate (R00771, EC 5.3.1.9). Catalysed by glucose-6-phosphate isomerase: pgi1, pgi2.
L-Homoserine <=> O-Succinyl-L-homoserine. Succinyl-CoA + L-Homoserine <=> CoA + O-Succinyl-L-homoserine (R01777, EC 2.3.1.46). Catalysed by homoserine O-acetyltransferase/O-succinyltransferase: metX (NMA510612_1266).
O-Succinyl-L-homoserine <=> Succinate + L-Cystathionine. O-Succinyl-L-homoserine + L-Cysteine <=> L-Cystathionine + Succinate (R03260, EC 2.5.1.48). Catalysed by cystathionine gamma-synthase: metB (NMA510612_1134).
Succinate <=> Succinyl-CoA. ATP + Succinate + CoA <=> ADP + Orthophosphate + Succinyl-CoA (R00405, EC 6.2.1.5). Catalysed by succinyl-CoA synthetase alpha subunit: sucD (NMA510612_1290); succinyl-CoA synthetase beta subunit: sucC (NMA510612_1289).
Succinate <=> Fumarate. Quinone + Succinate <=> Hydroquinone + Fumarate (R02164, EC 1.3.5.1). Catalysed by succinate dehydrogenase flavoprotein subunit: sdhA (NMA510612_1280); succinate dehydrogenase iron-sulfur subunit: sdhB (NMA510612_1281); succinate dehydrogenase cytochrome b subunit: sdhC (NMA510612_1278); succinate dehydrogenase membrane anchor subunit: sdhD (NMA510612_1279).
L-Threonine <=> 2-Oxobutanoate. L-Threonine <=> 2-Oxobutanoate + Ammonia (R00996, EC 4.3.1.19). Catalysed by threonine dehydratase: ilvA.
Fe-coproporphyrin III <=> Coproporphyrin III. Fe-coproporphyrin III + 2 H+ <=> Coproporphyrin III + Fe2+ (R11329, EC 4.99.1.9). Catalysed by protoporphyrin/coproporphyrin ferrochelatase: hemH.
Aminofructose 6-phosphate <=> Iminoerythrose 4-phosphate. Aminofructose 6-phosphate + D-Ribose 5-phosphate <=> Iminoerythrose 4-phosphate + Sedoheptulose 7-phosphate (R06590, EC 2.2.1.1). Catalysed by transketolase: tkt.
AMP <=> ADP. ATP + AMP <=> 2 ADP (R00127, EC 2.7.4.3). Catalysed by adenylate kinase: adk (NMA510612_1151).
IMP <=> 1-(5'-Phosphoribosyl)-5-formamido-4-imidazolecarboxamide. IMP + H2O <=> 1-(5'-Phosphoribosyl)-5-formamido-4-imidazolecarboxamide (R01127, EC 3.5.4.10). Catalysed by phosphoribosylaminoimidazolecarboxamide formyltransferase / IMP cyclohydrolase: purH (NMA510612_1319).
IMP <=> Xanthosine 5'-phosphate. IMP + NAD+ + H2O <=> Xanthosine 5'-phosphate + NADH + H+ (R01130, EC 1.1.1.205). Catalysed by IMP dehydrogenase: guaB (NMA510612_1526).
Xanthosine 5'-phosphate <=> Xanthine. Xanthosine 5'-phosphate + Diphosphate <=> Xanthine + 5-Phospho-alpha-D-ribose 1-diphosphate (R02142, EC 2.4.2.8). Catalysed by hypoxanthine phosphoribosyltransferase: hpt (NMA510612_0413).
Xanthosine 5'-phosphate <=> Xanthosine. Xanthosine 5'-phosphate + H2O <=> Xanthosine + Orthophosphate (R02719, EC 3.1.3.5). Catalysed by 5'/3'-nucleotidase: surE (NMA510612_1894).
L-Asparagine <=> L-Aspartate. L-Asparagine + H2O <=> L-Aspartate + Ammonia (R00485, EC 3.5.1.1). Catalysed by L-asparaginase: ansA (NMA510612_2192).
Sulfate <=> Adenylyl sulfate. ATP + Sulfate <=> Diphosphate + Adenylyl sulfate (R00529, EC 2.7.7.4). Catalysed by sulfate adenylyltransferase subunit 1: cysN (NMA510612_1513); sulfate adenylyltransferase subunit 2: cysD (NMA510612_1514).
Ethanol <=> Acetaldehyde. Ethanol + NAD+ <=> Acetaldehyde + NADH + H+ (R00754, EC 1.1.1.1). Catalysed by S-(hydroxymethyl)glutathione dehydrogenase / alcohol dehydrogenase: adhC (NMA510612_1678); alcohol dehydrogenase, propanol-preferring: adhA (NMA510612_0818).
5-Phosphoribosylamine <=> 5-Phospho-alpha-D-ribose 1-diphosphate. 5-Phosphoribosylamine + Diphosphate + L-Glutamate <=> L-Glutamine + 5-Phospho-alpha-D-ribose 1-diphosphate + H2O (R01072, EC 2.4.2.14). Catalysed by amidophosphoribosyltransferase: purF (NMA510612_1000).
L-Leucine <=> 4-Methyl-2-oxopentanoate. L-Leucine + 2-Oxoglutarate <=> 4-Methyl-2-oxopentanoate + L-Glutamate (R01090, EC 2.6.1.42). Catalysed by branched-chain amino acid aminotransferase: ilvE.
alpha-D-Glucose <=> beta-D-Glucose (R01602, EC 5.1.3.3). Catalysed by aldose 1-epimerase: galM (NMA510612_2368).
beta-D-Glucose <=> beta-D-Glucose 6-phosphate. ATP + beta-D-Glucose <=> ADP + beta-D-Glucose 6-phosphate (R01600, EC 2.7.1.2). Catalysed by glucokinase: glk.
Apo-[acyl-carrier protein] <=> Acyl-carrier protein. CoA + Apo-[acyl-carrier protein] <=> Adenosine 3',5'-bisphosphate + Acyl-carrier protein (R01625, EC 2.7.8.7). Catalysed by holo-[acyl-carrier protein] synthase: acpS (NMA510612_2289).
alpha-D-Glucose <=> alpha-D-Glucose 6-phosphate. ATP + alpha-D-Glucose <=> ADP + alpha-D-Glucose 6-phosphate (R01786, EC 2.7.1.2). Catalysed by glucokinase: glk.
N-Acetylornithine <=> N-Acetyl-L-glutamate 5-semialdehyde. N-Acetylornithine + 2-Oxoglutarate <=> N-Acetyl-L-glutamate 5-semialdehyde + L-Glutamate (R02283, EC 2.6.1.11). Catalysed by acetylornithine/N-succinyldiaminopimelate aminotransferase: argD (NMA510612_1758).
(R,R)-Butane-2,3-diol <=> (R)-Acetoin. (R,R)-Butane-2,3-diol + NAD+ <=> (R)-Acetoin + NADH + H+ (R02946, EC 1.1.1.4). Catalysed by (R,R)-butanediol dehydrogenase / meso-butanediol dehydrogenase / diacetyl reductase: tdh (NMA510612_0907).
5-Phosphoribosylamine <=> 5'-Phosphoribosylglycinamide. ATP + 5-Phosphoribosylamine + Glycine <=> ADP + Orthophosphate + 5'-Phosphoribosylglycinamide (R04144, EC 6.3.4.13). Catalysed by phosphoribosylamine---glycine ligase: purD (NMA510612_0258).
5'-Phosphoribosylglycinamide <=> 5'-Phosphoribosyl-N-formylglycinamide. 10-Formyltetrahydrofolate + 5'-Phosphoribosylglycinamide <=> Tetrahydrofolate + 5'-Phosphoribosyl-N-formylglycinamide (R04325, EC 2.1.2.2). Catalysed by phosphoribosylglycinamide formyltransferase 1: purN (NMA510612_1978).
5'-Phosphoribosyl-N-formylglycinamide <=> 2-(Formamido)-N1-(5'-phosphoribosyl)acetamidine. ATP + 5'-Phosphoribosyl-N-formylglycinamide + L-Glutamine + H2O <=> ADP + Orthophosphate + 2-(Formamido)-N1-(5'-phosphoribosyl)acetamidine + L-Glutamate (R04463, EC 6.3.5.3). Catalysed by phosphoribosylformylglycinamidine synthase: purL (NMA510612_0481).
2-(Formamido)-N1-(5'-phosphoribosyl)acetamidine <=> Aminoimidazole ribotide. ATP + 2-(Formamido)-N1-(5'-phosphoribosyl)acetamidine <=> ADP + Orthophosphate + Aminoimidazole ribotide (R04208, EC 6.3.3.1). Catalysed by phosphoribosylformylglycinamidine cyclo-ligase: purM (NMA510612_1576).
Aminoimidazole ribotide <=> 5-Carboxyamino-1-(5-phospho-D-ribosyl)imidazole. ATP + Aminoimidazole ribotide + HCO3- <=> ADP + Orthophosphate + 5-Carboxyamino-1-(5-phospho-D-ribosyl)imidazole (R07404, EC 6.3.4.18). Catalysed by 5-(carboxyamino)imidazole ribonucleotide synthase: purK (NMA510612_1382).
5-Carboxyamino-1-(5-phospho-D-ribosyl)imidazole <=> 1-(5-Phospho-D-ribosyl)-5-amino-4-imidazolecarboxylate (R07405, EC 5.4.99.18). Catalysed by 5-(carboxyamino)imidazole ribonucleotide mutase: purE (NMA510612_1836).
1-(5-Phospho-D-ribosyl)-5-amino-4-imidazolecarboxylate <=> 1-(5'-Phosphoribosyl)-5-amino-4-(N-succinocarboxamide)-imidazole. ATP + 1-(5-Phospho-D-ribosyl)-5-amino-4-imidazolecarboxylate + L-Aspartate <=> ADP + Orthophosphate + 1-(5'-Phosphoribosyl)-5-amino-4-(N-succinocarboxamide)-imidazole (R04591, EC 6.3.2.6). Catalysed by phosphoribosylaminoimidazole-succinocarboxamide synthase: purC (NMA510612_1084).
1-(5'-Phosphoribosyl)-5-amino-4-(N-succinocarboxamide)-imidazole <=> 1-(5'-Phosphoribosyl)-5-amino-4-imidazolecarboxamide. 1-(5'-Phosphoribosyl)-5-amino-4-(N-succinocarboxamide)-imidazole <=> Fumarate + 1-(5'-Phosphoribosyl)-5-amino-4-imidazolecarboxamide (R04559, EC 4.3.2.2). Catalysed by adenylosuccinate lyase: purB (NMA510612_2505).
1-(5'-Phosphoribosyl)-5-amino-4-imidazolecarboxamide <=> 1-(5'-Phosphoribosyl)-5-formamido-4-imidazolecarboxamide. 10-Formyltetrahydrofolate + 1-(5'-Phosphoribosyl)-5-amino-4-imidazolecarboxamide <=> Tetrahydrofolate + 1-(5'-Phosphoribosyl)-5-formamido-4-imidazolecarboxamide (R04560, EC 2.1.2.3). Catalysed by phosphoribosylaminoimidazolecarboxamide formyltransferase / IMP cyclohydrolase: purH.
2-Octaprenyl-6-methoxy-1,4-benzoquinone <=> 2-Octaprenyl-3-methyl-6-methoxy-1,4-benzoquinone. 2-Octaprenyl-6-methoxy-1,4-benzoquinone + S-Adenosyl-L-methionine <=> 2-Octaprenyl-3-methyl-6-methoxy-1,4-benzoquinone + S-Adenosyl-L-homocysteine (R04990). Catalysed by demethylmenaquinone methyltransferase / 2-methoxy-6-polyprenyl-1,4-benzoquinol methylase: ubiE.
2-Octaprenyl-3-methyl-5-hydroxy-6-methoxy-1,4-benzoquinone <=> Ubiquinone-8. 2-Octaprenyl-3-methyl-5-hydroxy-6-methoxy-1,4-benzoquinone + S-Adenosyl-L-methionine <=> Ubiquinone-8 + S-Adenosyl-L-homocysteine (R05614, EC 2.1.1.64). Catalysed by 2-polyprenyl-6-hydroxyphenyl methylase / 3-demethylubiquinone-9 3-methyltransferase: ubiG.
meso-2,3-Butanediol <=> (S)-Acetoin. meso-2,3-Butanediol + NAD+ <=> (S)-Acetoin + NADH + H+ (R10504, EC 1.1.1.-). Catalysed by (R,R)-butanediol dehydrogenase / meso-butanediol dehydrogenase / diacetyl reductase: tdh.
UDP-glucose <=> D-Glucose 1-phosphate. UTP + D-Glucose 1-phosphate <=> Diphosphate + UDP-glucose (R00289, EC 2.7.7.9). Catalysed by UTP--glucose-1-phosphate uridylyltransferase: galU (NMA510612_0949).
Prephytoene diphosphate <=> all-trans-Phytoene + Diphosphate (R07270, EC 2.5.1.32). Catalysed by 15-cis-phytoene synthase: NMA510612_1490.
Enzyme N6-(dihydrolipoyl)lysine + NAD+ <=> Enzyme N6-(lipoyl)lysine + NADH + H+ (R07618, EC 1.8.1.4). Catalysed by dihydrolipoyl dehydrogenase: lpdA2, lpdA1, lpdA.

Other genes on the map
plsX (NMA510612_0597): phosphate acyltransferase [K03621; EC 2.3.1.274]

Modules complete in this genome
Valine/isoleucine biosynthesis, pyruvate => valine / 2-oxobutanoate => isoleucine (M00019)
Cysteine biosynthesis, serine => cysteine (M00021)
Shikimate pathway, phosphoenolpyruvate + erythrose-4P => chorismate (M00022)
Tryptophan biosynthesis, chorismate => tryptophan (M00023)
Phenylalanine biosynthesis, chorismate => phenylpyruvate => phenylalanine (M00024)
Histidine biosynthesis, PRPP => histidine (M00026)
Threonine biosynthesis, aspartate => homoserine => threonine (M00018)
Heme biosynthesis, plants and bacteria, glutamate => heme (M00121)
Leucine biosynthesis, 2-oxoisovalerate => 2-oxoisocaproate (M00432)
Siroheme biosynthesis, glutamyl-tRNA => siroheme (M00846)
dTDP-L-Rha biosynthesis, Glc-1P => dTDP-L-Rha (M00793)
